One subsystem of AGORA 1.03 Streptococcus agalactiae A909, a genome-scale metabolic model of Streptococcus agalactiae A909: 16 reactions and 23 genes.

reaction | equation | compartment | EC | gene rule | PMID
Deoxyribokinase | ATP + 2-deoxy-D-ribose => 2-deoxy-D-ribose 5-phosphate(2-) + ADP + proton | cytosol | 2.7.1.15 | g.352.peg.493 | -
2-Deoxy-D-ribose-5-phosphate acetaldehyde-lyase | 2-deoxy-D-ribose 5-phosphate(2-) <=> acetaldehyde + Glyceraldehyde 3-phosphate | cytosol | - | g.352.peg.1610 | -
2-dehydro-3-deoxy-D-gluconate-6-phosphate | 2-Dehydro-3-deoxy-D-gluconate 6-phosphate <=> Glyceraldehyde 3-phosphate + pyruvate | cytosol | - | 205921.3.peg.414 | -
Transaldolase | Glyceraldehyde 3-phosphate + Sedoheptulose 7-phosphate <=> D-Erythrose 4-phosphate + D-Fructose 6-phosphate | cytosol | 2.2.1.2 | 205921.3.peg.1280 or 205921.3.peg.1363 or 205921.3.peg.308 | -
Sedoheptulose 1,7-bisphosphate D-glyceraldehyde-3-phosphate-lyase | Sedoheptulose 1,7-bisphosphate <=> Dihydroxyacetone phosphate + D-Erythrose 4-phosphate | cytosol | 4.1.2, 4.1.2.13 | g.352.peg.181 | -
Transketolase | D-Erythrose 4-phosphate + D-xylulose 5-phosphate(2-) <=> D-Fructose 6-phosphate + Glyceraldehyde 3-phosphate | cytosol | 2.2.1.1 | 205921.3.peg.1279 or 205921.3.peg.202 or 205921.3.peg.203 or 205921.3.peg.275 | -
Transketolase | alpha-D-Ribose 5-phosphate + D-xylulose 5-phosphate(2-) <=> Glyceraldehyde 3-phosphate + Sedoheptulose 7-phosphate | cytosol | 2.2.1.1 | 205921.3.peg.1279 or 205921.3.peg.202 or 205921.3.peg.203 or 205921.3.peg.275 | -
ATPSedoheptulose 7-phosphate 1-phosphotransferase | ATP + Sedoheptulose 7-phosphate => ADP + proton + Sedoheptulose 1,7-bisphosphate | cytosol | 2.7.1, 2.7.1.11 | g.352.peg.2047 or g.352.peg.133 | -
2-Deoxy-D-Ribose 1-Phosphate 1, 5-Phosphomutase Ec:5.4.2.7 | 2-Deoxy-D-ribose 1-phosphate <=> 2-deoxy-D-ribose 5-phosphate(2-) | cytosol | - | g.352.peg.971 or g.352.peg.1550 | -
Phosphopentomutase | alpha-D-Ribose 1-phosphate <=> alpha-D-Ribose 5-phosphate | cytosol | 5.4.2, 5.4.2.2, 5.4.2.7 | g.352.peg.1550 or g.352.peg.971 | -
Phosphoribosylpyrophosphate Synthetase | ATP + alpha-D-Ribose 5-phosphate <=> AMP + proton + 5-Phospho-alpha-D-ribose 1-diphosphate | cytosol | 2.7.6.1 | g.352.peg.123 or g.352.peg.295 | -
Ribose-5-Phosphate Isomerase | alpha-D-Ribose 5-phosphate <=> D-ribulose 5-phosphate(2-) | cytosol | 5.3.1.6 | 205921.3.peg.1552 | -
Ribulose 5-Phosphate 3-Epimerase | D-ribulose 5-phosphate(2-) <=> D-xylulose 5-phosphate(2-) | cytosol | 5.1.3.1 | (g.352.peg.207 or g.352.peg.717) or g.352.peg.473 | -
D-Xylulose 5-phosphate D-glyceraldehyde-3-phosphate-lyase | hydrogenphosphate + D-xylulose 5-phosphate(2-) => Acetyl phosphate + Glyceraldehyde 3-phosphate + Water | cytosol | - | g.352.peg.644 | -
Ribokinase | ATP + D-ribose => ADP + proton + alpha-D-Ribose 5-phosphate | cytosol | 2.7.1.15 | g.352.peg.493 | -
D-Ribulokinase | ATP + D-ribulose => ADP + proton + D-ribulose 5-phosphate(2-) | cytosol | - | g.352.peg.2008 | -

Genes: g.352.peg.493, g.352.peg.1610, 205921.3.peg.414, g.352.peg.181, g.352.peg.2047, g.352.peg.133, g.352.peg.1550, g.352.peg.971, g.352.peg.123, g.352.peg.295, g.352.peg.2008, g.352.peg.207, g.352.peg.717, g.352.peg.473, 205921.3.peg.1552, 205921.3.peg.1280, 205921.3.peg.1363, 205921.3.peg.308, 205921.3.peg.1279, 205921.3.peg.202, 205921.3.peg.203, 205921.3.peg.275, g.352.peg.644

Subsystem: Pentose phosphate pathway